Biosynthesis of nucleotide sugars - Sporomusa silvacetica
KEGG pathway ssid01250
Organism: Sporomusa silvacetica (Prokaryotes > Bacteria > other Bacillota > Sporomusa)
Genes are placed on KEGG's reference pathway by orthology. The organism may not use every step.
Only part of this genome's gene assignments is listed here.
Class: Pathway map

UDP-MurNAc biosynthesis, Fru-6P => UDP-MurNAc (module M00995, complete in this genome):
Step 1: D-Fructose 6-phosphate => D-Glucosamine 6-phosphate. L-Glutamine + D-Fructose 6-phosphate <=> L-Glutamate + D-Glucosamine 6-phosphate (R00768, EC 2.6.1.16). Catalysed by glutamine---fructose-6-phosphate transaminase (isomerizing): glmS_1 (SPSIL_004830).
Step 2: D-Glucosamine 6-phosphate => alpha-D-Glucosamine 1-phosphate. alpha-D-Glucosamine 1-phosphate <=> D-Glucosamine 6-phosphate (R02060, EC 5.4.2.10). Catalysed by phosphoglucosamine mutase: glmM (SPSIL_004810).
Step 3: alpha-D-Glucosamine 1-phosphate => N-Acetyl-alpha-D-glucosamine 1-phosphate. Acetyl-CoA + alpha-D-Glucosamine 1-phosphate <=> CoA + N-Acetyl-alpha-D-glucosamine 1-phosphate (R05332, EC 2.3.1.157). Catalysed by bifunctional UDP-N-acetylglucosamine pyrophosphorylase / glucosamine-1-phosphate N-acetyltransferase: glmU (SPSIL_002180).
Step 4: N-Acetyl-alpha-D-glucosamine 1-phosphate => UDP-N-acetyl-alpha-D-glucosamine. UTP + N-Acetyl-alpha-D-glucosamine 1-phosphate <=> Diphosphate + UDP-N-acetyl-alpha-D-glucosamine (R00416, EC 2.7.7.23). Catalysed by bifunctional UDP-N-acetylglucosamine pyrophosphorylase / glucosamine-1-phosphate N-acetyltransferase: glmU.
Step 5: UDP-N-acetyl-alpha-D-glucosamine => UDP-N-acetyl-3-(1-carboxyvinyl)-D-glucosamine. Phosphoenolpyruvate + UDP-N-acetyl-alpha-D-glucosamine <=> UDP-N-acetyl-3-(1-carboxyvinyl)-D-glucosamine + Orthophosphate (R00660, EC 2.5.1.7). Catalysed by UDP-N-acetylglucosamine 1-carboxyvinyltransferase: murA1 (SPSIL_021620), murAA (SPSIL_043600).
Step 6: UDP-N-acetyl-3-(1-carboxyvinyl)-D-glucosamine => UDP-N-acetylmuramate. UDP-N-acetylmuramate + NAD+ <=> UDP-N-acetyl-3-(1-carboxyvinyl)-D-glucosamine + NADH + H+ (R03191, EC 1.3.1.98). Catalysed by UDP-N-acetylmuramate dehydrogenase: murB (SPSIL_031610). Alternatively: UDP-N-acetylmuramate + NADP+ <=> UDP-N-acetyl-3-(1-carboxyvinyl)-D-glucosamine + NADPH + H+ (R03192, EC 1.3.1.98). Catalysed by UDP-N-acetylmuramate dehydrogenase: murB.

CMP-KDO biosynthesis, ribulose-5P => CMP-KDO (module M00063, complete in this genome):
Step 1: D-Ribulose 5-phosphate => D-Arabinose 5-phosphate. D-Arabinose 5-phosphate <=> D-Ribulose 5-phosphate (R01530, EC 5.3.1.13). Catalysed by arabinose-5-phosphate isomerase: kdsD (SPSIL_043190).
Step 2: D-Arabinose 5-phosphate => 3-Deoxy-D-manno-octulosonate 8-phosphate. 3-Deoxy-D-manno-octulosonate 8-phosphate + Orthophosphate <=> Phosphoenolpyruvate + D-Arabinose 5-phosphate + H2O (R03254, EC 2.5.1.55). Catalysed by 2-dehydro-3-deoxyphosphooctonate aldolase (KDO 8-P synthase): kdsA (SPSIL_043200).
Step 3: 3-Deoxy-D-manno-octulosonate 8-phosphate => 3-Deoxy-D-manno-octulosonate. 3-Deoxy-D-manno-octulosonate 8-phosphate + H2O <=> 3-Deoxy-D-manno-octulosonate + Orthophosphate (R03350, EC 3.1.3.45). Catalysed by 3-deoxy-D-manno-octulosonate 8-phosphate phosphatase (KDO 8-P phosphatase): kdsC (SPSIL_043180).
Step 4: 3-Deoxy-D-manno-octulosonate => CMP-3-deoxy-D-manno-octulosonate. CTP + 3-Deoxy-D-manno-octulosonate <=> Diphosphate + CMP-3-deoxy-D-manno-octulosonate (R03351, EC 2.7.7.38). Catalysed by 3-deoxy-manno-octulosonate cytidylyltransferase (CMP-KDO synthetase): kdsB (SPSIL_043210).

UDP-Glc biosynthesis, Glc => UDP-Glc (module M00549, complete in this genome):
Step 1: alpha-D-Glucose => alpha-D-Glucose 6-phosphate. ATP + alpha-D-Glucose <=> ADP + alpha-D-Glucose 6-phosphate (R01786, EC 2.7.1.1). Catalysed by hexokinase: SPSIL_037600.
Step 2: alpha-D-Glucose 6-phosphate => D-Glucose 1-phosphate. D-Glucose 1-phosphate <=> alpha-D-Glucose 6-phosphate (R00959, EC 5.4.2.2). Catalysed by phosphomannomutase / phosphoglucomutase: algC_2 (SPSIL_050220).
Step 3: D-Glucose 1-phosphate => UDP-glucose. UTP + D-Glucose 1-phosphate <=> Diphosphate + UDP-glucose (R00289, EC 2.7.7.9). Catalysed by UTP--glucose-1-phosphate uridylyltransferase: gtaB (SPSIL_042510).

dTDP-L-Rha biosynthesis, Glc-1P => dTDP-L-Rha (module M00793, complete in this genome):
Step 1: D-Glucose 1-phosphate => dTDP-glucose. dTTP + D-Glucose 1-phosphate <=> Diphosphate + dTDP-glucose (R02328, EC 2.7.7.24). Catalysed by glucose-1-phosphate thymidylyltransferase: rmlA (SPSIL_042640).
Step 2: dTDP-glucose => dTDP-4-oxo-6-deoxy-D-glucose. dTDP-glucose <=> dTDP-4-oxo-6-deoxy-D-glucose + H2O (R06513, EC 4.2.1.46). Catalysed by dTDP-glucose 4,6-dehydratase: rffG (SPSIL_042650).
Step 3: dTDP-4-oxo-6-deoxy-D-glucose <=> dTDP-4-dehydro-beta-L-rhamnose (R06514, EC 5.1.3.13). Catalysed by dTDP-4-dehydrorhamnose 3,5-epimerase: rfbC_1 (SPSIL_007810), rfbC_2 (SPSIL_042630).
Step 4: dTDP-4-dehydro-beta-L-rhamnose => dTDP-L-rhamnose. Reaction R02777.

GDP-Man biosynthesis, Man => GDP-Man (module M01015, complete in this genome):
Step 1: D-Mannose => D-Mannose 6-phosphate. ATP + D-Mannose <=> ADP + D-Mannose 6-phosphate (R01326, EC 2.7.1.1). Catalysed by hexokinase: SPSIL_037600.
Step 2: D-Mannose 6-phosphate <=> D-Mannose 1-phosphate (R01818, EC 5.4.2.8). Catalysed by phosphomannomutase: algC_1 (SPSIL_042520); phosphomannomutase / phosphoglucomutase: algC_2.
Step 3: D-Mannose 1-phosphate => GDP-mannose. GTP + D-Mannose 1-phosphate <=> Diphosphate + GDP-mannose (R00885, EC 2.7.7.13). Catalysed by mannose-1-phosphate guanylyltransferase / mannose-6-phosphate isomerase: algA_1 (SPSIL_013780), algA_2 (SPSIL_042530).

GDP-L-Fuc biosynthesis, GDP-Man => GDP-L-Fuc (module M01016, complete in this genome):
Step 1: GDP-mannose => GDP-4-dehydro-6-deoxy-D-mannose. GDP-mannose <=> GDP-4-dehydro-6-deoxy-D-mannose + H2O (R00888, EC 4.2.1.47). Catalysed by GDPmannose 4,6-dehydratase: gmd (SPSIL_050740).
Step 2: GDP-4-dehydro-6-deoxy-D-mannose => GDP-L-fucose. GDP-L-fucose + NADP+ <=> GDP-4-dehydro-6-deoxy-D-mannose + NADPH + H+ (R05692, EC 1.1.1.271). Catalysed by GDP-L-fucose synthase: fcl (SPSIL_050750).

UDP-GlcA/GalA biosynthesis, UDP-Glc => UDP-GlcA => UDP-GalA (module M00999, complete in this genome):
Step 1: UDP-glucose => UDP-glucuronate. UDP-glucose + H2O + 2 NAD+ <=> UDP-glucuronate + 2 NADH + 2 H+ (R00286, EC 1.1.1.22). Catalysed by UDPglucose 6-dehydrogenase: tuaD (SPSIL_012100), ywqF (SPSIL_042590).
Step 2: UDP-glucuronate <=> UDP-D-galacturonate (R01385, EC 5.1.3.6). Catalysed by UDP-glucuronate 4-epimerase: galE1 (SPSIL_042580).

ADP-LDmanHep biosynthesis, sedoheptulose-7P => ADP-LDmanHep (module M00064, partly present):
Step 1: Sedoheptulose 7-phosphate <=> D-glycero-beta-D-manno-Heptose 7-phosphate (R05645, EC 5.3.1.28). Catalysed by D-sedoheptulose 7-phosphate isomerase: gmhA1 (SPSIL_055560).
Step 2: D-glycero-beta-D-manno-Heptose 7-phosphate => D-glycero-beta-D-manno-Heptose 1,7-bisphosphate. ATP + D-glycero-beta-D-manno-Heptose 7-phosphate <=> ADP + D-glycero-beta-D-manno-Heptose 1,7-bisphosphate (R05646, EC 2.7.1.167). Catalysed by D-glycero-beta-D-manno-heptose-7-phosphate kinase: hldE_1 (SPSIL_012120), hldE_3 (SPSIL_043050), rfaE (SPSIL_055570).
Step 3: D-glycero-beta-D-manno-Heptose 1,7-bisphosphate => D-glycero-beta-D-manno-Heptose 1-phosphate. D-glycero-beta-D-manno-Heptose 1,7-bisphosphate + H2O <=> D-glycero-beta-D-manno-Heptose 1-phosphate + Orthophosphate (R05647, EC 3.1.3.82). Catalysed by D-glycero-D-manno-heptose 1,7-bisphosphate phosphatase: gmhB (SPSIL_055550).
Step 4: D-glycero-beta-D-manno-Heptose 1-phosphate => ADP-D-glycero-beta-D-manno-heptose. ATP + D-glycero-beta-D-manno-Heptose 1-phosphate <=> Diphosphate + ADP-D-glycero-beta-D-manno-heptose (R05644, EC 2.7.7.70). Catalysed by D-glycero-beta-D-manno-heptose 1-phosphate adenylyltransferase: SPSIL_012130, hldE_2 (SPSIL_043040).
Step 5: ADP-D-glycero-beta-D-manno-heptose => ADP-L-glycero-beta-D-manno-heptose. Reaction R05176.

UDP-ManNAc3NAcA biosynthesis, UDP-GlcNAc => UDP-ManNAc3NAcA (module M01035, partly present):
Step 1: UDP-N-acetyl-alpha-D-glucosamine => UDP-N-acetyl-2-amino-2-deoxy-D-glucuronate. UDP-N-acetyl-alpha-D-glucosamine + 2 NAD+ + H2O <=> UDP-N-acetyl-2-amino-2-deoxy-D-glucuronate + 2 NADH + 2 H+ (R00421, EC 1.1.1.136). Catalysed by UDP-N-acetyl-D-glucosamine/UDP-N-acetyl-D-galactosamine dehydrogenase: wbpA_1 (SPSIL_012890); UDP-N-acetyl-D-glucosamine dehydrogenase: wbpA_2 (SPSIL_042170).
Step 2: UDP-N-acetyl-2-amino-2-deoxy-D-glucuronate => UDP-2-acetamido-2-deoxy-alpha-D-ribo-hex-3-uluronate. UDP-N-acetyl-2-amino-2-deoxy-D-glucuronate + NAD+ <=> UDP-2-acetamido-2-deoxy-alpha-D-ribo-hex-3-uluronate + NADH + H+ (R10140, EC 1.1.1.335). Catalysed by UDP-N-acetyl-2-amino-2-deoxyglucuronate dehydrogenase: iolG_2 (SPSIL_042160), iolG_3 (SPSIL_051430).
Step 3: UDP-2-acetamido-2-deoxy-alpha-D-ribo-hex-3-uluronate => UDP-2-acetamido-3-amino-2,3-dideoxy-alpha-D-glucuronate. Reaction R10141.
Step 4: UDP-2-acetamido-3-amino-2,3-dideoxy-alpha-D-glucuronate => UDP-2,3-diacetamido-2,3-dideoxy-alpha-D-glucuronate. Reaction R10100.
Step 5: UDP-2,3-diacetamido-2,3-dideoxy-alpha-D-glucuronate <=> UDP-2,3-diacetamido-2,3-dideoxy-alpha-D-mannuronate (R09600, EC 5.1.3.23). Catalysed by UDP-GlcNAc3NAcA epimerase: wbpI_1 (SPSIL_042240).

UDP-L-FucNAc biosynthesis, UDP-GlcNAc => UDP-L-FucNAc (module M00923, partly present):
Step 1: UDP-N-acetyl-alpha-D-glucosamine => UDP-2-acetamido-2,6-dideoxy-beta-L-arabino-hexos-4-ulose. UDP-N-acetyl-alpha-D-glucosamine <=> UDP-2-acetamido-2,6-dideoxy-beta-L-arabino-hexos-4-ulose + H2O (R09697, EC 4.2.1.115). Catalysed by UDP-N-acetylglucosamine 4,6-dehydratase: capD (SPSIL_042720).
Step 2: UDP-2-acetamido-2,6-dideoxy-beta-L-arabino-hexos-4-ulose => UDP-2-acetamido-2,6-dideoxy-beta-L-lyxo-4-hexulose. Reaction R12553.
Step 3: UDP-2-acetamido-2,6-dideoxy-beta-L-lyxo-4-hexulose => UDP-2-acetamido-2,6-dideoxy-beta-L-talose. Reaction R12552.
Step 4: UDP-2-acetamido-2,6-dideoxy-beta-L-talose <=> UDP-N-acetyl-beta-L-fucosamine (R10676, EC 5.1.3.28). Catalysed by UDP-N-acetyl-L-fucosamine synthase: wbpI_2 (SPSIL_042700).

GDP-DDmanHep biosynthesis, sedoheptulose-7P => GDP-DDmanHep (module M01028, partly present):
Step 1: Sedoheptulose 7-phosphate <=> D-glycero-alpha-D-manno-Heptose 7-phosphate (R09769, EC 5.3.1.28). Catalysed by D-sedoheptulose 7-phosphate isomerase: gmhA1.
Step 2: D-glycero-alpha-D-manno-Heptose 7-phosphate => D-glycero-alpha-D-manno-Heptose 1,7-bisphosphate. Reaction R09770.
Step 3: D-glycero-alpha-D-manno-Heptose 1,7-bisphosphate => D-glycero-alpha-D-manno-Heptose 1-phosphate. D-glycero-alpha-D-manno-Heptose 1,7-bisphosphate + H2O <=> D-glycero-alpha-D-manno-Heptose 1-phosphate + Orthophosphate (R09771, EC 3.1.3.83). Catalysed by D-glycero-D-manno-heptose 1,7-bisphosphate phosphatase: gmhB.
Step 4: D-glycero-alpha-D-manno-Heptose 1-phosphate => GDP-D-glycero-alpha-D-manno-heptose. Reaction R09772.

CDP-Abe biosynthesis, Glc-1P => CDP-Abe (module M01030, partly present):
Step 1: D-Glucose 1-phosphate => CDP-glucose. CTP + D-Glucose 1-phosphate <=> Diphosphate + CDP-glucose (R00956, EC 2.7.7.33). Catalysed by glucose-1-phosphate cytidylyltransferase: rfbF (SPSIL_007770).
Step 2: CDP-glucose => CDP-4-dehydro-6-deoxy-D-glucose. CDP-glucose <=> CDP-4-dehydro-6-deoxy-D-glucose + H2O (R02426, EC 4.2.1.45). Catalysed by CDP-glucose 4,6-dehydratase: rfbG (SPSIL_007780).
Step 3: CDP-4-dehydro-6-deoxy-D-glucose => CDP-4-dehydro-3,6-dideoxy-D-glucose. Reaction R03391 or R03392.
Step 4: CDP-4-dehydro-3,6-dideoxy-D-glucose => CDP-abequose. Reaction R08711.

Further reactions:
- D-Fructose 6-phosphate <=> D-Mannose 6-phosphate. D-Mannose 6-phosphate <=> D-Fructose 6-phosphate (R00772, EC 5.3.1.8). Catalysed by mannose-1-phosphate guanylyltransferase / mannose-6-phosphate isomerase: algA_1, algA_2.
- UDP-N-acetyl-D-galactosamine => UDP-N-acetyl-D-galactosaminuronic acid. UDP-N-acetyl-D-galactosamine + 2 NAD+ + H2O <=> UDP-N-acetyl-D-galactosaminuronic acid + 2 NADH + 2 H+ (R06894, EC 1.1.1.-). Catalysed by UDP-N-acetyl-D-glucosamine/UDP-N-acetyl-D-galactosamine dehydrogenase: wbpA_1.
- UDP-glucuronate => UDP-D-xylose. UDP-glucuronate <=> UDP-D-xylose + CO2 (R01384, EC 4.1.1.35). Catalysed by UDP-glucuronate decarboxylase: SPSIL_012110.
- UDP-N-acetyl-alpha-D-glucosamine <=> UDP-N-acetyl-D-mannosamine (R00420, EC 5.1.3.14). Catalysed by UDP-N-acetylglucosamine 2-epimerase (non-hydrolysing): mnaA (SPSIL_043710).
- UDP-glucose <=> UDP-alpha-D-galactose (R00291, EC 5.1.3.2). Catalysed by UDP-glucose 4-epimerase: galE_2 (SPSIL_042610).
- D-Glucose 1-phosphate => ADP-glucose. ATP + D-Glucose 1-phosphate <=> Diphosphate + ADP-glucose (R00948, EC 2.7.7.27). Catalysed by glucose-1-phosphate adenylyltransferase: glgC_1 (SPSIL_000930), glgC_2 (SPSIL_000950), glgD (SPSIL_000960), glgC_3 (SPSIL_033320).
- alpha-D-Glucose 6-phosphate <=> D-Fructose 6-phosphate (R13199, EC 5.3.1.9). Catalysed by glucose-6-phosphate isomerase: pgi (SPSIL_042500).
- D-Fructose => D-Fructose 6-phosphate. ATP + D-Fructose <=> ADP + D-Fructose 6-phosphate (R00760, EC 2.7.1.1). Catalysed by hexokinase: SPSIL_037600.
- D-Glucosamine => D-Glucosamine 6-phosphate. ATP + D-Glucosamine <=> ADP + D-Glucosamine 6-phosphate (R01961, EC 2.7.1.1). Catalysed by hexokinase: SPSIL_037600.

Modules complete in this genome:
- CMP-KDO biosynthesis, ribulose-5P => CMP-KDO (M00063)
- UDP-Glc biosynthesis, Glc => UDP-Glc (M00549)
- dTDP-L-Rha biosynthesis, Glc-1P => dTDP-L-Rha (M00793)
- UDP-GlcNAc biosynthesis, prokaryotes, Fru-6P => UDP-GlcNAc (M00909)
- UDP-MurNAc biosynthesis, Fru-6P => UDP-MurNAc (M00995)
- GDP-L-Fuc biosynthesis, GDP-Man => GDP-L-Fuc (M01016)
- UDP-GlcA/GalA biosynthesis, UDP-Glc => UDP-GlcA => UDP-GalA (M00999)
- GDP-Man biosynthesis, Man => GDP-Man (M01015)
- GDP-Man biosynthesis, Fru-6P => GDP-Man (M01000)
